One subsystem of KBase model GCF_000196255.1, a genome-scale metabolic model of Photobacterium profundum SS9: 10 reactions.
The model file names no subsystems; reactions are grouped by the subsystem or pathway that their identifiers have in BiGG, VMH, KEGG or MetaCyc, so a group may be only a fragment of its pathway.

1. LPS heptose kinase I (LPS core synthesis)
   ATP + heptosyl-heptosyl-kdo2-lipidA -> ADP + 4 H+ + phospho-heptosyl-heptosyl-kdo2-lipidA  (cytosol)

2. heptosyltransferase III (LPS core synthesis)
   ADP-L-glycero-D-manno-heptose + phospho-heptosyl-heptosyl-kdo2-lipidA -> ADP + heptosyl-phospho-heptosyl-heptosyl-kdo2-lipidA  (cytosol)

3. LPS heptose kinase II (LPS core synthesis)
   ATP + heptosyl-phospho-heptosyl-heptosyl-kdo2-lipidA -> ADP + H+ + phospho-heptosyl-phospho-heptosyl-heptosyl-kdo2-lipidA  (cytosol)

4. 3-deoxy-D-manno-octulosonic acid transferase III (LPS core biosynthesis)
   CMP-KDO + phospho-heptosyl-phospho-heptosyl-heptosyl-kdo2-lipidA -> CMP + H+ + kdo-phospho-heptosyl-phospho-heptosyl-heptosyl-kdo2-lipidA  (cytosol)

5. rhamnosyltransferase I (LPS core biosynthesis)
   4 H+ + dTDP-rhamnose + kdo-phospho-heptosyl-phospho-heptosyl-heptosyl-kdo2-lipidA -> dTDP + inner core oligosaccharide lipid A  (cytosol)

6. glucosyltransferase I (LPS core synthesis)
   UDP-glucose + inner core oligosaccharide lipid A -> UDP + 4 H+ + glucosyl-inner core oligosaccharide lipid A  (cytosol)

7. galactosyltransferase I (LPS core synthesis)
   UDP-glucose + glucosyl-inner core oligosaccharide lipid A -> UDP + galactosyl-glucosyl-inner core oligosaccharide lipid A  (cytosol)

8. glucosyltransferase II (LPS core synthesis)
   UDP-glucose + galactosyl-glucosyl-inner core oligosaccharide lipid A -> UDP + glucosyl-galactosyl-glucosyl-inner core oligosaccharide lipid A  (cytosol)

9. glucosyltransferase III (LPS core synthesis)
   UDP-glucose + glucosyl-galactosyl-glucosyl-inner core oligosaccharide lipid A -> UDP + glucosyl-glucosyl-galactosyl-glucosyl-inner core oligosaccharide lipid A  (cytosol)

10. heptosyltransferase IV (LPS core synthesis)
   ADP-L-glycero-D-manno-heptose + glucosyl-glucosyl-galactosyl-glucosyl-inner core oligosaccharide lipid A -> ADP + core oligosaccharide lipid A  (cytosol)

Subsystem: Lipopolysaccharide Biosynthesis / Recycling